One subsystem of 1265.0 (lanl/friendlyNets), a genome-scale metabolic model of Ruminococcus flavefaciens: 5 reactions and 16 genes.
The model file names no subsystems; reactions are grouped by the subsystem or pathway that their identifiers have in BiGG, VMH, KEGG or MetaCyc, so a group may be only a fragment of its pathway.

reaction | equation | compartment | EC | gene rule | PMID
sn-Glycero-3-phosphocholine glycerophosphohydrolase | Glycerophosphocholine + H2O → Choline + H+ + Glycerol-3-phosphate | cytosol | 3.1.4.2, 3.1.4.46 | MCM1231464.1 or MCM1232456.1 or MCM1228595.1 or MCM1231022.1 or MCM1228910.1 | -
sn-Glycerol-3-phosphate:NADP+ 2-oxidoreductase | NADP + Glycerol-3-phosphate ⇌ NADPH + H+ + Glycerone-phosphate | cytosol | 1.1.1.94 | MCM1229684.1 | -
sn-Glycerol-3-phosphate:NAD+ 2-oxidoreductase | NAD + Glycerol-3-phosphate ⇌ NADH + H+ + Glycerone-phosphate | cytosol | 1.1.1.8, 1.1.1.94 | MCM1229684.1 | -
CTP:sn-glycerol-3-phosphate cytidylyltransferase | CTP + Glycerol-3-phosphate → PPi + CDPglycerol | cytosol | 2.7.7.39 | MCM1231463.1 or MCM1235195.1 or MCM1231431.1 or MCM1234441.1 or MCM1230989.1 or MCM1235193.1 or MCM1233431.1 or MCM1235557.1 or MCM1231018.1 or MCM1231465.1 | -
sn-Glycero-3-phosphoethanolamine glycerophosphohydrolase | H2O + Glycerophosphoethanolamine → Aminoethanol + H+ + Glycerol-3-phosphate | cytosol | 3.1.4.2, 3.1.4.46 | MCM1231464.1 or MCM1232456.1 or MCM1228595.1 or MCM1231022.1 or MCM1228910.1 | -

Genes: MCM1229684.1, MCM1231464.1, MCM1232456.1, MCM1228595.1, MCM1231022.1, MCM1228910.1, MCM1231463.1, MCM1235195.1, MCM1231431.1, MCM1234441.1, MCM1230989.1, MCM1235193.1, MCM1233431.1, MCM1235557.1, MCM1231018.1, MCM1231465.1

Subsystem: Glycerophospholipid metabolism